# De Novo Triacylglycerol Biosynthesis TG(20:0/18:0/i-12:0) (SMP0101881, PW102921)

Organism: Mus musculus
Category: Metabolic

## Summary
A triglyceride (TG, triacylglycerol, TAG, or triacylglyceride) is an ester derived from glycerol and three fatty acids. Triglycerides are the main constituents of body fat in humans and other animals, as well as vegetable fat. They are also present in the blood to enable the bidirectional transference of adipose fat and blood glucose from the liver, and are a major component of human skin oils (Wikipedia). De novo biosynthesis of triglycerides is also known as the phosphatidic acid pathway, and it is mainly associated with the liver and adipose tissue. All membrane-localized enzymes are coloured dark green in the image. First, dihydroxyacetone phosphate (or glycerone phosphate) from glycolysis is used by the cytosolic enzyme glycerol-3-phosphate dehydrogenase [NAD(+)] to synthesize sn-glycerol 3-phosphate. Second, the mitochondrial outer membrane enzyme glycerol-3-phosphate acyltransferase esterifies an acyl-group to the sn-1 position of sn-glycerol 3-phosphate to form 1-acyl-sn-glycerol 3-phosphate (lysophosphatidic acid or LPA). The next three steps are localized to the endoplasmic reticulum membrane. The enzyme 1-acyl-sn-glycerol-3-phosphate acyltransferase converts LPA into phosphatidic acid (1,2-diacyl-sn-glycerol 3-phosphate) by esterifying an acyl-group to the sn-2 position of the glycerol backbone. Next, magnesium-dependent phosphatidate phosphatase catalyzes the conversion of phosphatidic acid into diacylglycerol. Last, the enzyme diacylglycerol O-acyltransferase synthesizes triacylglycerol from diacylglycerol and a fatty acyl-CoA.

## Reactions and transport
1. NADH + Dihydroxyacetone phosphate + Hydrogen Ion => NAD + Glycerol 3-phosphate; enzyme: Glycerol-3-phosphate dehydrogenase [NAD(+)], cytoplasmic (Gpd1)
2. Eicosanoyl-CoA + Glycerol 3-phosphate => Coenzyme A + LPA(20:0/0:0); enzyme: Glycerol-3-phosphate acyltransferase 1, mitochondrial (Gpam)
3. Transport: LPA(20:0/0:0) [Mitochondrial Outer Membrane] => LPA(20:0/0:0) [Endoplasmic Reticulum Membrane]
4. LPA(20:0/0:0) + Stearoyl-CoA => Coenzyme A + PA(20:0/18:0); enzyme: 1-acyl-sn-glycerol-3-phosphate acyltransferase beta (Agpat2)
5. Water + PA(20:0/18:0) => DG(20:0/18:0/0:0) + Phosphate; enzyme: Phosphatidate phosphatase LPIN1 (Lpin1)
6. DG(20:0/18:0/0:0) + Isododecanoyl-CoA => Coenzyme A + TG(20:0/18:0/i-12:0); enzyme: Diacylglycerol O-acyltransferase 1 (Dgat1)

## Linked pathways
Glycolysis via Dihydroxyacetone phosphate

## Proteins
Diacylglycerol O-acyltransferase 1 (Dgat1, Q9Z2A7); Glycerol-3-phosphate acyltransferase 1, mitochondrial (Gpam, Q61586); Phosphatidate phosphatase LPIN1 (Lpin1, Q91ZP3); 1-acyl-sn-glycerol-3-phosphate acyltransferase beta (Agpat2, Q8K3K7); Glycerol-3-phosphate dehydrogenase [NAD(+)], cytoplasmic (Gpd1, P13707)

## Metabolites
Coenzyme A; DG(20:0/18:0/0:0); Dihydroxyacetone phosphate; Eicosanoyl-CoA; Glycerol 3-phosphate; Hydrogen Ion; Isododecanoyl-CoA; LPA(20:0/0:0); NAD; NADH; PA(20:0/18:0); Phosphate; Stearoyl-CoA; TG(20:0/18:0/i-12:0); Water